filtered-Reactions.tbl (DriesClose/Validation-PaRMMoSaHN): dTMP de novo biosynthesis (mitochondrial)
Organism: an organism or community that the file does not name
10 reactions and 3 genes.

1. 5,10-Methylenetetrahydrofolate:dUMP C-methyltransferase, EC 2.1.1.45
   5-10-Methylenetetrahydrofolate + dUMP => Dihydrofolate + dTMP  (cytosol)
   Genes: MAHDIM_08370

2. TMDSf, EC 2.1.1.45
   5-10-Methylenetetrahydrofolate + dUMP + FMNH2 <=> H+ + FMN + Tetrahydrofolate + dTMP  (cytosol)
   Genes: MAHDIM_08370

3. 5,6,7,8-Tetrahydrofolate:NAD+ oxidoreductase, EC 1.5.1.3, 1.5.1.4
   NAD + Tetrahydrofolate <=> H+ + NADH + Dihydrofolate  (cytosol)
   Genes: MAHDIM_06550

4. 5,6,7,8-Tetrahydrofolate:NADP+ oxidoreductase, EC 1.5.1.3, 1.5.1.4
   NADP + Tetrahydrofolate <=> H+ + NADPH + Dihydrofolate  (cytosol)
   Genes: MAHDIM_06550

5. Dihydrofolate:NAD+ oxidoreductase, EC 1.5.1.3, 1.5.1.4
   NAD + Dihydrofolate <=> H+ + NADH + Folate  (cytosol)
   Genes: MAHDIM_06550

6. Dihydrofolate:NADP+ oxidoreductase, EC 1.5.1.3, 1.5.1.4
   H+ + NADPH + Folate => NADP + Dihydrofolate  (cytosol)
   Genes: MAHDIM_06550

7. 5,6,7,8-tetrahydrofolate:NADP+ oxidoreductase, EC 1.5.1.3, 1.5.1.4
   2 H+ + 2 NADPH + Folate => 2 NADP + Tetrahydrofolate  (cytosol)
   Genes: MAHDIM_06550

8. 5,10-Methylenetetrahydrofolate:glycine hydroxymethyltransferase, EC 2.1.2.1
   H2O + Glycine + 5-10-Methylenetetrahydrofolate <=> L-Serine + Tetrahydrofolate  (cytosol)
   Genes: MAHDIM_03505

9. 5,10-methylenetetrahydromethanopterin:glycine hydroxymethyltransferase, EC 2.1.2.1
   L-Serine + H4MPT => H2O + Glycine + 5,10-Methylenetetrahydromethanopterin  (cytosol)
   Genes: MAHDIM_03505 Closed in the default model.

10. 5,6,7,8-Tetrahydrofolate:NAD+ oxidoreductase, EC 1.5.1.3, 1.5.1.4
   2 H+ + 2 NADH + Folate => 2 NAD + Tetrahydrofolate  (cytosol)
   Genes: MAHDIM_06550

Genes: MAHDIM_06550, MAHDIM_03505, MAHDIM_08370